Generic genome-scale metabolic model of Homo sapiens (vttresearch/Comp2GPR): ROS Detoxification
Organism: Homo sapiens
9 reactions and 5 genes.
The model file names no subsystems; reactions are grouped by the subsystem or pathway that their identifiers have in BiGG, VMH, KEGG or MetaCyc, so a group may be only a fragment of its pathway.

1. superoxide:superoxide oxidoreductase, EC 1.15.1.1
   2 H+ + 2 O2- -> H2O2 + O2  (cytosol)
   Genes: SOD3 or SOD2 or SOD1
   Evidence: PMID 17603022, 6240978, 7876265

2. hydrogen-peroxide:hydrogen-peroxide oxidoreductase, EC 1.11.1.6
   2 H2O2 -> 2 H2O + O2  (cytosol)
   Genes: CAT
   Evidence: PMID 12054464, 1657986

3. hydrogen-peroxide:hydrogen-peroxide oxidoreductase, EC 1.11.1.6
   2 H2O2 -> 2 H2O + O2  (mitochondria)
   Genes: CAT
   Evidence: PMID 12054464, 1657986

4. hydrogen-peroxide:hydrogen-peroxide oxidoreductase, EC 1.11.1.6
   2 H2O2 -> 2 H2O + O2  (peroxisome)
   Genes: CAT or ABTB2
   Evidence: PMID 12054464, 1657986

5. superoxide:superoxide oxidoreductase, EC 1.15.1.1
   2 H+ + 2 O2- -> H2O2 + O2  (extracellular)
   Genes: SOD3

6. superoxide:superoxide oxidoreductase, EC 1.15.1.1
   2 H+ + 2 O2- -> H2O2 + O2  (mitochondria)
   Genes: SOD2

7. superoxide:superoxide oxidoreductase, EC 1.15.1.1
   2 H+ + 2 O2- -> H2O2 + O2  (nucleus)
   Genes: SOD1

8. superoxide:superoxide oxidoreductase, EC 1.15.1.1
   2 H+ + 2 O2- -> H2O2 + O2  (peroxisome)
   Genes: SOD1

9. Catalase
   2 H2O2 -> 2 H2O + O2  (endoplasmic reticulum)